Phosphatidylcholine biosynthesis PC(14:1(9Z)/20:1(11Z)) (PW002898)

Organism: Saccharomyces cerevisiae S288C
Source: YMDB

Reactions of these enzymes among the pathway's metabolites
1. PE(14:1(9Z)/20:1(11Z)) + S-Adenosylmethionine => PE-NMe(14:1(9Z)/20:1(11Z)) + Hydrogen Ion + S-Adenosylhomocysteine; enzyme: Phosphatidylethanolamine N-methyltransferase (PEM1)
2. PE-NMe(14:1(9Z)/20:1(11Z)) + S-Adenosyl-L-methionine => PE-NMe2(14:1(9Z)/20:1(11Z)) + S-Adenosylhomocysteine + hydron; enzyme: Methylene-fatty-acyl-phospholipid synthase (OPI3)
3. PE-NMe2(14:1(9Z)/20:1(11Z)) + S-Adenosylmethionine => S-Adenosylhomocysteine + Hydrogen Ion + PC(14:1(9Z)/20:1(11Z)); enzyme: Methylene-fatty-acyl-phospholipid synthase (OPI3)
4. PE-NMe(14:1(9Z)/20:1(11Z)) + S-Adenosylmethionine => PE-NMe2(14:1(9Z)/20:1(11Z)) + S-Adenosylhomocysteine + Hydrogen Ion; enzyme: Methylene-fatty-acyl-phospholipid synthase (OPI3)

Proteins
Phosphatidylethanolamine N-methyltransferase (PEM1, YGR157W, P05374); Methylene-fatty-acyl-phospholipid synthase (OPI3, YJR073C, P05375)

Metabolites
S-Adenosylhomocysteine; S-Adenosylmethionine; S-Adenosyl-L-methionine; hydron; PA(16:0/16:1(9Z)); PC(14:1(9Z)/20:1(11Z)); PE-NMe2(14:1(9Z)/20:1(11Z)); PE-NMe(14:1(9Z)/20:1(11Z)); PE(14:1(9Z)/20:1(11Z))